Model Exported from COBRA Toolbox (sybirg/S12_gem): L-arginine degradation IV (arginine decarboxylase/agmatine deiminase pathway)
Organism: an organism or community that the file does not name
3 reactions and 3 genes.

reaction | equation | compartment | EC | gene rule | PMID
ARGDECARBOX-RXN: arginine decarboxylase;arginine decarboxylase, degradative;pyruvoyl-dependent arginine decarboxylase;arginine decarboxylase, biosynthetic | L-arginine + H+ <-> agmatine + CO2 | unknownCompartment1 | - | RPPX_RS06370 | -
AGMATINE-DEIMINASE-RXN: agmatine deaminase;agmatine iminohydrolase;agmatine deiminase | agmatine + H2O -> ammonium + N-carbamoylputrescine | unknownCompartment1 | - | RPPX_RS08020 | -
N-CARBAMOYLPUTRESCINE-AMIDASE-RXN: N-carbamoylputrescine amidohydrolase;N-carbamolyputrescine amidohydrolase | N-carbamoylputrescine + 2 H+ + H2O -> ammonium + CO2 + putrescine | unknownCompartment1 | - | RPPX_RS03345 | -

Genes: RPPX_RS06370, RPPX_RS08020, RPPX_RS03345